AGORA2 Campylobacter jejuni subsp jejuni NCTC 11168 BN148: CoA synthesis
Organism: Campylobacter jejuni subsp jejuni NCTC 11168 BN148
12 reactions and 11 genes.

reaction | equation | compartment | EC | gene rule | PMID
ACPS1: acyl-carrier protein synthase | apoprotein + CoA → acyl carrier protein + H+ + adenosine 3,5-bismonophosphate(4-) | cytosol | 2.7.8.7 | BN148_RS07020 | -
r0578: ATP:Pantothenate 4-Phosphotransferase | ATP + pantetheine ⇌ ADP + H+ + Pantetheine 4-phosphate | cytosol | 2.7.1.33 | 1211776.3.382_9.peg | -
PTPAT: Phosphopantetheine Adenylyltransferase (Ec 2.7.7.3) | ATP + H+ + Pantetheine 4-phosphate → Dephospho-CoA + Diphosphate | cytosol | - | 1211776.3.748_15.peg | -
DPCOAK: Dephospho Coenzyme A Kinase | ATP + Dephospho-CoA → ADP + CoA + H+ | cytosol | 2.7.1.24 | 1211776.3.1496_12.peg | -
2DHPL: 2 dehydropantoate formaldehyde lyase 3 methyl 2 oxobutanoate forming | 2-Dehydropantoate ⇌ 3-methyl-2-oxobutanoate + formaldehyde | cytosol | - | BN148_RS04750 | -
MOHMT: 3-methyl-2-oxobutanoate hydroxymethyltransferase | 3-methyl-2-oxobutanoate + H2O + 5,10-Methylenetetrahydrofolate → 2-Dehydropantoate + 5,6,7,8-Tetrahydrofolate | cytosol | 2.1.2.11 | 1211776.3.287.peg | -
DPRr: 2 dehydropantoate 2 reductase | 2-Dehydropantoate + H+ + NADPH ⇌ NADP+ + (R)-Pantoate | cytosol | 1.1.1.169 | WP_002858483.1 or BN148_RS03140 | -
PANTS: pantothenate synthase | beta-alanine + ATP + (R)-Pantoate → AMP + H+ + (R)-Pantothenate + Diphosphate | cytosol | 6.3.2.1 | 1211776.3.286.peg | -
PNTK: Pantothenate Kinase | ATP + (R)-Pantothenate → D-4-Phosphopantothenate + ADP + H+ | cytosol | 2.7.1.33 | 1211776.3.382_9.peg | -
PPNCL3: Phosphopantothenate-Cysteine Ligase | D-4-Phosphopantothenate + ATP + L-cysteine → N-((R)-4-Phosphopantothenoyl)-L-cysteine + AMP + H+ + Diphosphate | cytosol | 6.3.2.-, 6.3.2.5 | BN148_RS04070 | -
PPCDC: Phosphopantothenoylcysteine Decarboxylase | N-((R)-4-Phosphopantothenoyl)-L-cysteine + H+ → CO2 + Pantetheine 4-phosphate | cytosol | 4.1.1.36 | 1211776.3.803.peg | -
r0671: (R)-4-Phosphopantothenate:L-Cysteine Ligase Ec:6.3.2.5 | D-4-Phosphopantothenate + CTP + L-cysteine → N-((R)-4-Phosphopantothenoyl)-L-cysteine + CMP + H+ + Diphosphate | cytosol | 6.3.2.5 | 1211776.3.803.peg | -

Genes: BN148_RS04750, BN148_RS07020, 1211776.3.1496_12.peg, WP_002858483.1, BN148_RS03140, 1211776.3.287.peg, 1211776.3.286.peg, 1211776.3.382_9.peg, 1211776.3.803.peg, BN148_RS04070, 1211776.3.748_15.peg